AGORA2 Shigella sonnei str Moseley: Vitamin B6 metabolism
Organism: Shigella sonnei str Moseley
13 reactions and 12 genes.

- D-Erythrose 4-phosphate + H2O + NAD+ ⇌ 4-Phospho-D-erythronate + 2 H+ + NADH in the cytosol. Erythrose 4-phosphate dehydrogenase (EC 1.2.1.72), encoded by 754077.4.2269.peg. MetaNetX MNXR1822.
- 4-Phospho-D-erythronate + NAD+ ⇌ H+ + NADH + 2-Oxo-3-hydroxy-4-phosphobutanoate in the cytosol. Erythronate 4-phosphate (4per) dehydrogenase (EC 1.1.1.290), encoded by 754077.4.3015_3.peg. MetaNetX MNXR4160.
- L-glutamate + 2-Oxo-3-hydroxy-4-phosphobutanoate ⇌ 2-Oxoglutarate + O-Phospho-4-hydroxy-L-threonine in the cytosol. O-Phospho-4-hydroxy-L-threonine:2-oxoglutarate aminotransferase (EC 2.6.1.52), encoded by 754077.4.1163.peg. MetaNetX MNXR32039.
- H2O + O-Phospho-4-hydroxy-L-threonine → 4-Hydroxy-L-threonine + phosphate in the cytosol. 4-Hydroxy-L-threonine synthase (EC 4.2.3.1), encoded by BE03_RS22810. MetaNetX MNXR239.
- NAD+ + O-Phospho-4-hydroxy-L-threonine ⇌ 2-Amino-3-oxo-4-phosphonooxybutyrate + H+ + NADH in the cytosol. NAD-dependent threonine 4-phosphate dehydrogenase (EC 1.1.1.262), encoded by 754077.4.212_6.peg. MetaNetX MNXR85368.
- 3-Amino-2-oxopropyl phosphate + 1-deoxy-D-xylulose 5-phosphate → 2 H2O + H+ + Pyridoxine 5-phosphate + phosphate in the cytosol. pyridoxine 5-phosphate synthase (EC 2.6.99.2), encoded by 754077.4.3389.peg. MetaNetX MNXR8716.
- O2 + Pyridoxine 5-phosphate → Hydrogen peroxide + Pyridoxal 5-phosphate in the cytosol. Pyridoxine 5-Phosphate Oxidase (EC 1.4.3.5), encoded by 754077.4.1985.peg. MetaNetX MNXR4138.
- NAD+ + Pyridoxine 5-phosphate → H+ + NADH + Pyridoxal 5-phosphate in the cytosol. pyridoxine 5-phosphate oxidase (anaerboic (EC 1.4.3.5), no gene assigned.
- Glyceraldehyde 3-phosphate + L-glutamine + D-ribulose 5-phosphate(2-) → L-glutamate + 3 H2O + H+ + phosphate + Pyridoxal 5-phosphate in the cytosol. Pyridoxine biosynthesis glutamine amidotransferase (EC 2.4.2.-), no gene assigned. MetaNetX MNXR79873.
- ATP + Pyridoxamine → ADP + H+ + Pyridoxamine 5-phosphate in the cytosol. Pyridoxamine Kinase (EC 2.7.1.35), encoded by BE03_RS10265 or BE03_RS15090. Rhea 25107; KEGG R02493; MetaNetX MNXR103357.
- H2O + O2 + Pyridoxamine 5-phosphate → Hydrogen peroxide + Ammonium + Pyridoxal 5-phosphate in the cytosol. Pyridoxamine 5-Phosphate Oxidase (EC 1.4.3.5), encoded by BE03_RS15100. MetaNetX MNXR84084.
- ATP + Pyridoxal → ADP + H+ + Pyridoxal 5-phosphate in the cytosol. Pyridoxal Kinase (EC 2.7.1.35), encoded by 754077.4.1987_11.peg or 754077.4.3165_11.peg. Rhea 10227; KEGG R00174; MetaNetX MNXR103361.
- ATP + Pyridoxine → ADP + H+ + Pyridoxine 5-phosphate in the cytosol. Pyridoxine Kinase (EC 2.7.1.35), encoded by BE03_RS10265 or BE03_RS15090. Rhea 25111; KEGG R01909; MetaNetX MNXR103362.